16bestgem Ectocarpus sp6 SP: ubiquinol-9 biosynthesis (eukaryotic)
Organism: Ectocarpus
4 reactions and 21 genes.

reaction | equation | compartment | EC | gene rule | PMID
2.1.1.64-RXN: 2-octaprenyl-3-methyl-5-hydroxy-6-methoxy-1,4-benzoquinone methyltransferase | S-adenosyl-L-methionine + 3-demethylubiquinol-9 => H+ + ubiquinol-9 + S-adenosyl-L-homocysteine | cytosol | - | (Ecto_sp6_S_contig26_7869_1) or (Ecto_sp6_S_contig66_15552_1) or (Ecto_sp6_S_contig52_13776_1) | -
2.5.1.39-RXN: solanesyl-diphosphate:4-hydroxybenzoate nonaprenyltransferase | all-trans-nonaprenyl diphosphate + 4-Hydroxybenzoate => 4-hydroxy-3-nonaprenylbenzoate + diphosphate | cytosol | - | (Ecto_sp6_S_contig7_16098_1) or (Ecto_sp6_S_contig45_12463_1) or (Ecto_sp6_S_contig45_12464_1) or (Ecto_sp6_S_contig7_16099_1) | -
RXN-9242 | S-adenosyl-L-methionine + 2-methoxy-6-all trans-nonaprenyl-1,4-benzoquinol => H+ + 6-methoxy-3-methyl-2-all-trans-nonaprenyl-1,4-benzoquinol + S-adenosyl-L-homocysteine | cytosol | - | (Ecto_sp6_S_contig60_14892_1) or (Ecto_sp6_S_contig144_3789_1) or (Ecto_sp6_S_contig65_15459_1) or (Ecto_sp6_S_contig111_1514_1 and Ecto_sp6_S_contig60_14892_1) or (Ecto_sp6_S_contig1_389_1 and Ecto_sp6_S_contig65_15459_1 and Ecto_sp6_S_contig5_13413_1 and Ecto_sp6_S_contig47_12832_1) or (Ecto_sp6_S_contig3_9073_1) or (Ecto_sp6_S_contig51_13641_1) or (Ecto_sp6_S_contig80_17268_1) or (Ecto_sp6_S_contig46_12615_1) or (Ecto_sp6_S_contig81_17372_1) or (Ecto_sp6_S_contig12_2127_1) | -
RXN-9281: nonaprenyldihydroxybenzoate methyltransferase | S-adenosyl-L-methionine + 3,4-dihydroxy-5-all-trans-nonaprenylbenzoate => H+ + 3-methoxy-4-hydroxy-5-all-trans-nonaprenylbenzoate + S-adenosyl-L-homocysteine | cytosol | - | (Ecto_sp6_S_contig26_7869_1) or (Ecto_sp6_S_contig3_8972_1) | -